Ascorbate and aldarate metabolism - Corynebacterium diphtheriae HC01
KEGG pathway cdt00053
Organism: Corynebacterium diphtheriae HC01 (Prokaryotes > Bacteria > Actinomycetota > Corynebacterium)
Projected from a reference pathway through KEGG orthologs, so not all of it need apply to this organism.
Class: Metabolism > Carbohydrate metabolism

Reactions
UDP-glucose => UDP-glucuronate. UDP-glucose + H2O + 2 NAD+ <=> UDP-glucuronate + 2 NADH + 2 H+ (R00286, EC 1.1.1.22). Catalysed by UDPglucose 6-dehydrogenase: CDHC01_2043.
Ascorbate => L-Ascorbate 6-phosphate. Protein N(pi)-phospho-L-histidine + Ascorbate <=> Protein histidine + L-Ascorbate 6-phosphate (R07671, EC 2.7.1.194). Catalysed by ascorbate PTS system EIIA or EIIAB component: CDHC01_2217; ascorbate PTS system EIIC component: ulaA (CDHC01_2218).
